One subsystem of AGORA2 Staphylococcus epidermidis VCU117, a genome-scale metabolic model of Staphylococcus epidermidis VCU117, version 2.01: 35 reactions and 51 genes.

1. 1-Pyrroline-4-hydroxy-2-carboxylate aminohydrolase (decyclizing), EC 3.5.4.22
   1-Pyrroline-4-hydroxy-2-carboxylate + H2O + H+ ⇌ 2,5-Dioxopentanoate + Ammonium  (cytosol)
   Genes: SEVCU117_RS07045

2. 5-deoxyadenosine nuclosidase
   5-Deoxyadenosine + H2O → 5-deoxyribose + Adenine  (cytosol)

3. acetylornithine transaminase, EC 2.6.1.11
   N(2)-acetyl-L-ornithine + 2-Oxoglutarate ⇌ 2-acetamido-5-oxopentanoate + L-glutamate  (cytosol)
   Genes: 904335.3.2116_7.peg

4. ornithine transacetylase, EC 2.3.1.35
   N(2)-acetyl-L-ornithine + L-glutamate ⇌ N-acetyl-L-glutamate(2-) + Ornithine  (cytosol)
   Genes: 904335.3.1034_17.peg or 904335.3.121_17.peg or 904335.3.697_17.peg

5. acetylglutamate kinase, EC 2.7.2.8
   N-acetyl-L-glutamate(2-) + ATP → N-acetyl-L-gamma-glutamyl phosphate(3-) + ADP  (cytosol)
   Genes: 904335.3.2115_19_1.peg

6. L-Arginine:glycine amidinotransferase
   4-Aminobutanoate + L-arginine ⇌ 4-Guanidinobutanoate + Ornithine  (cytosol)
   Genes: SEVCU117_RS07010 or WP_002484454.1

7. ornithine transaminase, EC 2.6.1.13
   2-Oxoglutarate + Ornithine → L-Glutamate 5-semialdehyde + L-glutamate  (cytosol)
   Genes: WP_002467857.1

8. Adenosylmethionine Decarboxylase, EC 4.1.1.50
   S-Adenosyl-L-methionine + H+ → S-Adenosylmethioninamine + CO2  (cytosol)

9. allophanate hydrolase, EC 3.5.1.54
   Allophanate + H2O + 3 H+ → 2 CO2 + 2 Ammonium  (cytosol)
   Genes: (EQW00_RS10180 [WP_001830356.1] or EQW00_RS10175 [WP_001830359.1] or EQW00_RS06230 [WP_001832780.1] or WP_002486234.1) or ((SEVCU117_RS08270 or SEVCU117_RS03215) and (SEVCU117_RS08275 or SEVCU117_RS03210))

10. amidase, EC 3.5.1.4
   4-Guanidinobutanamide + H2O → 4-Guanidinobutanoate + Ammonium  (cytosol)
   Genes: SEVCU117_RS00130

11. amidase, EC 3.5.1.4
   H2O + 2-Phenylacetamide → Ammonium + phenylacetate  (cytosol)
   Genes: SEVCU117_RS00130

12. amidase, EC 3.5.1.4
   Acetamide + H2O → Acetate + Ammonium  (cytosol)
   Genes: SEVCU117_RS00130

13. amidase, EC 3.5.1.4
   Acrylamide + H2O → acrylate + Ammonium  (cytosol)
   Genes: SEVCU117_RS00130

14. Arginine deiminase, EC 3.5.3.6
   L-arginine + H2O → L-citrulline + Ammonium  (cytosol)
   Genes: (SEVCU117_RS07865 or WP_002486088.1) or (WP_002486088.1 or SEVCU117_RS07865)

15. arginine decarboxylase, EC 4.1.1.19
   L-arginine + H+ → agmatinium(2+) + CO2  (cytosol)
   Genes: SEVCU117_RS10500

16. ATP:agmatine N4-phosphotransferase
   agmatinium(2+) + ATP ⇌ ADP + 2 H+ + N4-Phosphoagmatine  (cytosol)
   Genes: SEVCU117_RS07550

17. Carbamate kinase, EC 2.7.2.2
   ATP + CO2 + Ammonium ⇌ ADP + Carbamoyl phosphate + 2 H+  (cytosol)
   Genes: WP_002484654.1 or SEVCU117_RS10650

18. N-acetylornithine carbamoyltransferase, EC 2.1.3.9
   N(2)-acetyl-L-ornithine + Carbamoyl phosphate → N-Acetyl-L-citrulline + phosphate  (cytosol)
   Genes: SEVCU117_RS06615 or WP_002456536.1

19. Creatinine iminohydrolase
   creatinine + H2O + H+ ⇌ N-Methylhydantoin + Ammonium  (cytosol)
   Genes: SEVCU117_RS07055

20. L-Erythro-4-Hydroxyglutamate:2-Oxoglutarate Aminotransferase, EC 2.6.1.1
   2-Oxoglutarate + erythro-4-hydroxy-L-glutamate(1-) → 4-hydroxy-2-oxoglutarate(2-) + L-glutamate  (cytosol)
   Genes: SEVCU117_RS00160

21. gamma-glutamyl-gamma aminobutyric acid dehydrogenase, EC 1.2.1.-
   gamma-glutamyl-gamma-butyraldehyde + H2O + NADP+ ⇌ gamma-glutamyl-gamma aminobutyric acid + 2 H+ + NADPH  (cytosol)
   Genes: SEVCU117_RS07385 or WP_002486100.1

22. Gamma-glutamyl-gamma aminobutyric acid dehydrogenase, NAD, EC 1.2.1.-
   gamma-glutamyl-gamma-butyraldehyde + H2O + NAD+ ⇌ gamma-glutamyl-gamma aminobutyric acid + 2 H+ + NADH  (cytosol)
   Genes: WP_002486100.1 or SEVCU117_RS07385

23. methylthioadenosine nucleosidase, EC 3.2.2.16
   5-Methylthioadenosine + H2O → 5-Methylthio-D-ribose + Adenine  (cytosol)
   Genes: SEVCU117_RS03240 and SEVCU117_RS03240

24. Nitric Oxide Synthase (Intermediate Forming), EC 1.14.13.39
   L-arginine + H+ + NADPH + O2 → H2O + NADP+ + N-(omega)-Hydroxyarginine  (cytosol)
   Genes: SEVCU117_RS00255

25. N-(omega)-Hydroxyarginine,NADPH:oxygen oxidoreductase (nitric-oxide-forming), EC 1.14.13.165
   NADPH + 2 N-(omega)-Hydroxyarginine + 2 O2 → 2 L-citrulline + 2 H2O + H+ + NADP+ + 2 Nitric oxide  (cytosol)
   Genes: SEVCU117_RS00255

26. L-ProlineNADP+ 5-oxidoreductase, EC 1.5.1.2
   NADP+ + L-proline ⇌ 1-Pyrroline-5-carboxylate + 2 H+ + NADPH  (cytosol)
   Genes: proC [WP_001831307.1] or SEVCU117_RS00890

27. L-ProlineNAD+ 5-Oxidoreductase, EC 1.5.1.2, 1.5.99.8
   NAD+ + L-proline → 1-Pyrroline-5-carboxylate + 2 H+ + NADH  (cytosol)
   Genes: proC [WP_001831307.1] or SEVCU117_RS00890

28. Proline Dehydrogenase, EC 1.5.-.-, 1.5.99.8
   FAD + L-proline → 1-Pyrroline-5-carboxylate + FADH2 + H+  (cytosol)
   Genes: SEVCU117_RS07940

29. Proline dehydrogenase (trans-4-Hydroxy-L-proline), EC 1.5.99.8
   trans-4-hydroxy-L-proline + FAD ⇌ L-1-Pyrroline-3-hydroxy-5-carboxylate + FADH2 + H+  (cytosol)
   Genes: SEVCU117_RS07940 or SEVCU117_RS01710

30. Spermidine:putrescine 4-aminobutyltransferase
   Putrescine + Spermidine ⇌ trimethylenediaminium + Homospermidine  (cytosol)
   Genes: SEVCU117_RS05545 or EQW00_RS11640 [WP_001829386.1] or EQW00_RS11935 [WP_002486191.1]

31. Putrescine:putrescine 4-aminobutyltransferase (ammonia-forming)
   2 Putrescine ⇌ Homospermidine + Ammonium  (cytosol)
   Genes: EQW00_RS11935 [WP_002486191.1] or EQW00_RS11640 [WP_001829386.1] or SEVCU117_RS05545

32. Succinylarginine dihydrolase, EC 2.6.1.69
   2 H2O + 2 H+ + N2-Succinyl-L-arginine → CO2 + 2 Ammonium + N2-Succinyl-L-ornithine  (cytosol)
   Genes: SEVCU117_RS07865 or WP_002486088.1

33. Spermidine acetyltransferase, EC 2.3.1.57
   Acetyl-CoA + Spermidine → N(1)-acetylspermidinium(2+) + CoA + H+  (cytosol)
   Genes: WP_001832188.1 or SEVCU117_RS10505

34. Spermidine acetyltransferase (N8), EC 2.3.1.57, 2.6.1.29
   Acetyl-CoA + Spermidine → CoA + H+ + N(8)-acetylspermidinium(2+)  (cytosol)
   Genes: WP_001832188.1 or SEVCU117_RS10505

35. urease, EC 3.5.1.5
   H2O + 2 H+ + Urea → CO2 + 2 Ammonium  (cytosol)
   Genes: (SEVCU117_RS03805 and SEVCU117_RS03795 and SEVCU117_RS03800) or ((SEVCU117_RS03820 or WP_002477667.1) and SEVCU117_RS03825 and (SEVCU117_RS03815 or WP_002473888.1) and (SEVCU117_RS03810 or ureE [WP_001832382.1]))

Genes: SEVCU117_RS07045, 904335.3.2115_19_1.peg, SEVCU117_RS06615, WP_002456536.1, 904335.3.2116_7.peg, EQW00_RS10180, EQW00_RS10175, EQW00_RS06230, WP_002486234.1, SEVCU117_RS08270, SEVCU117_RS03215, SEVCU117_RS08275, SEVCU117_RS03210, SEVCU117_RS00130, SEVCU117_RS07010, WP_002484454.1, SEVCU117_RS07865, WP_002486088.1, SEVCU117_RS10500, SEVCU117_RS07550, WP_002484654.1, SEVCU117_RS10650, SEVCU117_RS07055, SEVCU117_RS00160, SEVCU117_RS07385, WP_002486100.1, SEVCU117_RS03240, SEVCU117_RS00255, WP_002467857.1, 904335.3.1034_17.peg, 904335.3.121_17.peg, 904335.3.697_17.peg, proC, SEVCU117_RS00890, SEVCU117_RS07940, SEVCU117_RS01710, SEVCU117_RS05545, EQW00_RS11640, EQW00_RS11935, WP_001832188.1, SEVCU117_RS10505, SEVCU117_RS03805, SEVCU117_RS03795, SEVCU117_RS03800, SEVCU117_RS03820, WP_002477667.1, SEVCU117_RS03825, SEVCU117_RS03815, WP_002473888.1, SEVCU117_RS03810, ureE

Subsystem: Arginine and proline metabolism